KBase model GCF_000007985.2: Reactions with no subsystem (part 2 of 2)
Organism: Geobacter sulfurreducens PCA
201 reactions and 169 genes.

reaction | equation | compartment | EC | gene rule | PMID
11-methyl-trans-dodec-2-enoyl-ACP:NAD+ oxidoreductase (A-specific) | NADH + H+ + 11-methyl-trans-dodec-2-enoyl-ACP → NAD + 11-methyl-dodecanoyl-ACP | cytosol | 1.3.1.0 | GSU1008 | -
11-methyl-dodecanoyl-ACP:malonyl-[acyl-carrier-protein] C-acyltransferase (decarboxylating) | Malonyl-acyl-carrierprotein- + 11-methyl-dodecanoyl-ACP → CO2 + ACP + 13-methyl-3-oxo-tetra-decanoyl-ACP | cytosol | 2.3.1.0 | GSU0459 and GSU1605 and GSU0460 and GSU1601 and GSU0290 | -
13-methyl-3-oxo-tetra-decanoyl-ACP:NADP+ oxidoreductase | NADPH + H+ + 13-methyl-3-oxo-tetra-decanoyl-ACP ⇌ NADP + 13-methyl-3-hydroxy-tetra-decanoyl-ACP | cytosol | 1.1.1.0 | GSU1603 and GSU0802 and GSU0461 | -
13-methyl-3-hydroxy-tetra-decanoyl-ACP hydro-lyase | 13-methyl-3-hydroxy-tetra-decanoyl-ACP → H2O + 13-methyl-trans-tetra-dec-2-enoyl-ACP | cytosol | 4.2.1.0 | - | -
13-methyl-trans-tetra-dec-2-enoyl-ACP:NAD+ oxidoreductase (A-specific) | NADH + H+ + 13-methyl-trans-tetra-dec-2-enoyl-ACP → NAD + 13-methyl-tetra-decanoyl-ACP | cytosol | 1.3.1.0 | GSU1008 | -
13-methyl-tetra-decanoyl-ACP:malonyl-[acyl-carrier-protein] C-acyltransferase (decarboxylating) | Malonyl-acyl-carrierprotein- + 13-methyl-tetra-decanoyl-ACP → CO2 + ACP + 15-methyl-3-oxo-hexa-decanoyl-ACP | cytosol | 2.3.1.0 | GSU0459 and GSU1605 and GSU0460 and GSU1601 and GSU0290 | -
15-methyl-3-oxo-hexa-decanoyl-ACP:NADP+ oxidoreductase | NADPH + H+ + 15-methyl-3-oxo-hexa-decanoyl-ACP ⇌ NADP + 15-methyl-3-hydroxy-hexa-decanoyl-ACP | cytosol | 1.1.1.0 | GSU1603 and GSU0802 and GSU0461 | -
15-methyl-3-hydroxy-hexa-decanoyl-ACP hydro-lyase | 15-methyl-3-hydroxy-hexa-decanoyl-ACP → H2O + 15-methyl-trans-hexa-dec-2-enoyl-ACP | cytosol | 4.2.1.0 | - | -
15-methyl-trans-hexa-dec-2-enoyl-ACP:NAD+ oxidoreductase (A-specific) | NADH + H+ + 15-methyl-trans-hexa-dec-2-enoyl-ACP → NAD + 15-methyl-hexa-decanoyl-ACP | cytosol | 1.3.1.0 | GSU1008 | -
4-methyl-3-oxo-pentanoyl-ACP:NADP+ oxidoreductase | NADPH + H+ + 4-methyl-3-oxo-pentanoyl-ACP ⇌ NADP + 4-methyl-3-hydroxy-pentanoyl-ACP | cytosol | 1.1.1.0 | GSU1603 and GSU0802 and GSU0461 | -
4-methyl-3-oxo-hexanoyl-ACP:NADP+ oxidoreductase | NADPH + H+ + 4-methyl-3-oxo-hexanoyl-ACP ⇌ NADP + 4-methyl-3-hydroxy-hexanoyl-ACP | cytosol | 1.1.1.0 | GSU1603 and GSU0802 and GSU0461 | -
4-methyl-3-hydroxy-hexanoyl-ACP hydro-lyase | 4-methyl-3-hydroxy-hexanoyl-ACP → H2O + 4-methyl-trans-hex-2-enoyl-ACP | cytosol | 4.2.1.0 | - | -
4-methyl-trans-hex-2-enoyl-ACP:NAD+ oxidoreductase (A-specific) | NADH + H+ + 4-methyl-trans-hex-2-enoyl-ACP → NAD + 4-methyl-hexanoyl-ACP | cytosol | 1.3.1.0 | GSU1008 | -
4-methyl-hexanoyl-ACP:malonyl-[acyl-carrier-protein] C-acyltransferase (decarboxylating) | Malonyl-acyl-carrierprotein- + 4-methyl-hexanoyl-ACP → CO2 + ACP + 6-methyl-3-oxo-octanoyl-ACP | cytosol | 2.3.1.0 | GSU0459 and GSU1605 and GSU0460 and GSU1601 and GSU0290 | -
6-methyl-3-oxo-octanoyl-ACP:NADP+ oxidoreductase | NADPH + H+ + 6-methyl-3-oxo-octanoyl-ACP ⇌ NADP + 6-methyl-3-hydroxy-octanoyl-ACP | cytosol | 1.1.1.0 | GSU1603 and GSU0802 and GSU0461 | -
6-methyl-3-hydroxy-octanoyl-ACP hydro-lyase | 6-methyl-3-hydroxy-octanoyl-ACP → H2O + 6-methyl-trans-oct-2-enoyl-ACP | cytosol | 4.2.1.0 | - | -
6-methyl-trans-oct-2-enoyl-ACP:NAD+ oxidoreductase (A-specific) | NADH + H+ + 6-methyl-trans-oct-2-enoyl-ACP → NAD + 6-methyl-octanoyl-ACP | cytosol | 1.3.1.0 | GSU1008 | -
6-methyl-octanoyl-ACP:malonyl-[acyl-carrier-protein] C-acyltransferase (decarboxylating) | Malonyl-acyl-carrierprotein- + 6-methyl-octanoyl-ACP → CO2 + ACP + 8-methyl-3-oxo-decanoyl-ACP | cytosol | 2.3.1.0 | GSU0459 and GSU1605 and GSU0460 and GSU1601 and GSU0290 | -
8-methyl-3-oxo-decanoyl-ACP:NADP+ oxidoreductase | NADPH + H+ + 8-methyl-3-oxo-decanoyl-ACP ⇌ NADP + 8-methyl-3-hydroxy-decanoyl-ACP | cytosol | 1.1.1.0 | GSU1603 and GSU0802 and GSU0461 | -
8-methyl-3-hydroxy-decanoyl-ACP hydro-lyase | 8-methyl-3-hydroxy-decanoyl-ACP → H2O + 8-methyl-trans-dec-2-enoyl-ACP | cytosol | 4.2.1.0 | - | -
8-methyl-trans-dec-2-enoyl-ACP:NAD+ oxidoreductase (A-specific) | NADH + H+ + 8-methyl-trans-dec-2-enoyl-ACP → NAD + 8-methyl-decanoyl-ACP | cytosol | 1.3.1.0 | GSU1008 | -
8-methyl-decanoyl-ACP:malonyl-[acyl-carrier-protein] C-acyltransferase (decarboxylating) | Malonyl-acyl-carrierprotein- + 8-methyl-decanoyl-ACP → CO2 + ACP + 10-methyl-3-oxo-dodecanoyl-ACP | cytosol | 2.3.1.0 | GSU0459 and GSU1605 and GSU0460 and GSU1601 and GSU0290 | -
10-methyl-3-oxo-dodecanoyl-ACP:NADP+ oxidoreductase | NADPH + H+ + 10-methyl-3-oxo-dodecanoyl-ACP ⇌ NADP + 10-methyl-3-hydroxy-dodecanoyl-ACP | cytosol | 1.1.1.0 | GSU1603 and GSU0802 and GSU0461 | -
10-methyl-3-hydroxy-dodecanoyl-ACP hydro-lyase | 10-methyl-3-hydroxy-dodecanoyl-ACP → H2O + 10-methyl-trans-dodec-2-enoyl-ACP | cytosol | 4.2.1.0 | - | -
10-methyl-trans-dodec-2-enoyl-ACP:NAD+ oxidoreductase (A-specific) | NADH + H+ + 10-methyl-trans-dodec-2-enoyl-ACP → NAD + 10-methyl-dodecanoyl-ACP | cytosol | 1.3.1.0 | GSU1008 | -
10-methyl-dodecanoyl-ACP:malonyl-[acyl-carrier-protein] C-acyltransferase (decarboxylating) | Malonyl-acyl-carrierprotein- + 10-methyl-dodecanoyl-ACP → CO2 + ACP + 12-methyl-3-oxo-tetra-decanoyl-ACP | cytosol | 2.3.1.0 | GSU0459 and GSU1605 and GSU0460 and GSU1601 and GSU0290 | -
12-methyl-3-oxo-tetra-decanoyl-ACP:NADP+ oxidoreductase | NADPH + H+ + 12-methyl-3-oxo-tetra-decanoyl-ACP ⇌ NADP + 12-methyl-3-hydroxy-tetra-decanoyl-ACP | cytosol | 1.1.1.0 | GSU1603 and GSU0802 and GSU0461 | -
12-methyl-3-hydroxy-tetra-decanoyl-ACP hydro-lyase | 12-methyl-3-hydroxy-tetra-decanoyl-ACP → H2O + 12-methyl-trans-tetra-dec-2-enoyl-ACP | cytosol | 4.2.1.0 | - | -
12-methyl-trans-tetra-dec-2-enoyl-ACP:NAD+ oxidoreductase (A-specific) | NADH + H+ + 12-methyl-trans-tetra-dec-2-enoyl-ACP → NAD + 12-methyl-tetra-decanoyl-ACP | cytosol | 1.3.1.0 | GSU1008 | -
12-methyl-tetra-decanoyl-ACP:malonyl-[acyl-carrier-protein] C-acyltransferase (decarboxylating) | Malonyl-acyl-carrierprotein- + 12-methyl-tetra-decanoyl-ACP → CO2 + ACP + 14-methyl-3-oxo-hexa-decanoyl-ACP | cytosol | 2.3.1.0 | GSU0459 and GSU1605 and GSU0460 and GSU1601 and GSU0290 | -
14-methyl-3-oxo-hexa-decanoyl-ACP:NADP+ oxidoreductase | NADPH + H+ + 14-methyl-3-oxo-hexa-decanoyl-ACP ⇌ NADP + 14-methyl-3-hydroxy-hexa-decanoyl-ACP | cytosol | 1.1.1.0 | GSU1603 and GSU0802 and GSU0461 | -
14-methyl-3-hydroxy-hexa-decanoyl-ACP hydro-lyase | 14-methyl-3-hydroxy-hexa-decanoyl-ACP → H2O + 14-methyl-trans-hexa-dec-2-enoyl-ACP | cytosol | 4.2.1.0 | - | -
14-methyl-trans-hexa-dec-2-enoyl-ACP:NAD+ oxidoreductase (A-specific) | NADH + H+ + 14-methyl-trans-hexa-dec-2-enoyl-ACP → NAD + 14-methyl-hexa-decanoyl-ACP | cytosol | 1.3.1.0 | GSU1008 | -
citrate hydroxymutase | Citrate ⇌ Isocitrate | cytosol | 4.2.1.3 | GSU1660 and GSU2445 and GSU0846 | -
DNA replication | → DNA replication | cytosol | - | GSU3090 and GSU0001 and GSU0094 and GSU0000.1 and GSU0128 and GSU0003 and GSU1832 and GSU3117 and GSU1831 and GSU1130 and GSU2207 and GSU2230 and GSU2549 and GSU3411 and GSU0890 and GSU1401 and GSU2151 and GSU0004 | -
rxn12008 | Isopentenyldiphosphate + all-trans-Heptaprenyl diphosphate → PPi + H+ + Farnesylfarnesylgeraniol | cytosol | 2.5.1.- | GSU1317 | -
aminopeptidase | H2O + gly-asp-L ⇌ Glycine + L-Aspartate | cytosol | 3.4.13.18 | GSU2835 or GSU0332 or GSU2021 or GSU0304 | -
Gly-Phe aminopeptidase | H2O + Gly-Phe ⇌ Glycine + L-Phenylalanine | cytosol | 3.4.11.2 | GSU2835 or GSU0332 or GSU2021 or GSU0304 | -
aminopeptidase | H2O + L-alanylglycine ⇌ Glycine + L-Alanine | cytosol | 3.4.13.18 | GSU2835 or GSU0332 or GSU2021 or GSU0304 | -
Gly-Try aminopeptidase | H2O + Gly-Tyr ⇌ Glycine + L-Tyrosine | cytosol | 3.4.11.2 | GSU2835 or GSU0332 or GSU2021 or GSU0304 | -
aminopeptidase | H2O + Gly-Gln ⇌ Glycine + L-Glutamine | cytosol | 3.4.13.18 | GSU2835 or GSU0332 or GSU2021 or GSU0304 | -
Gly-Cys aminopeptidase | H2O + Gly-Cys ⇌ Glycine + L-Cysteine | cytosol | 3.4.11.2 | GSU2835 or GSU0332 or GSU2021 or GSU0304 | -
methionyl aminopeptidase | H2O + gly-glu-L ⇌ L-Glutamate + Glycine | cytosol | - | GSU2835 or GSU0332 or GSU2021 or GSU0304 | -
10-Formyltetrahydrofolate:L-glutamate ligase (ADP-forming) | ATP + L-Glutamate + 10-Formyltetrahydrofolate → ADP + Phosphate + H+ + 10-Formyl-THF-L-glutamate | cytosol | 6.3.2.12, 6.3.2.17 | GSU2368 | -
methionyl aminopeptidase | H2O + ala-L-glu-L ⇌ L-Glutamate + L-Alanine | cytosol | - | GSU2835 or GSU0332 or GSU2021 or GSU0304 | -
4-Hydroxy-L-glutamate:2-oxoglutarate aminotransferase | 2-Oxoglutarate + 4-Hydroxy-L-glutamate ⇌ L-Glutamate + 4-Hydroxy-2-oxoglutarate | cytosol | 2.6.1.23 | GSU1061 and GSU1242 | -
methionyl aminopeptidase | H2O + ala-L-Thr-L ⇌ L-Alanine + L-Threonine | cytosol | - | GSU2835 or GSU0332 or GSU2021 or GSU0304 | -
aminopeptidase | H2O + Ala-Gln ⇌ L-Alanine + L-Glutamine | cytosol | 3.4.13.18 | GSU2835 or GSU0332 or GSU2021 or GSU0304 | -
aminopeptidase | H2O + ala-L-asp-L ⇌ L-Alanine + L-Aspartate | cytosol | 3.4.13.18 | GSU2835 or GSU0332 or GSU2021 or GSU0304 | -
aminopeptidase | H2O + Ala-His ⇌ L-Alanine + L-Histidine | cytosol | 3.4.13.18 | GSU2835 or GSU0332 or GSU2021 or GSU0304 | -
methionyl aminopeptidase | H2O + H+ + met-L-ala-L ⇌ L-Alanine + L-Methionine | cytosol | - | GSU2835 or GSU0332 or GSU2021 or GSU0304 | -
aminopeptidase | H2O + Gly-Met ⇌ Glycine + L-Methionine | cytosol | 3.4.13.18 | GSU2835 or GSU0332 or GSU2021 or GSU0304 | -
Gly-Leu aminopeptidase | H2O + Gly-Leu ⇌ Glycine + L-Leucine | cytosol | 3.4.11.2 | GSU2835 or GSU0332 or GSU2021 or GSU0304 | -
methionyl aminopeptidase | H2O + gly-asn-L ⇌ Glycine + L-Asparagine | cytosol | - | GSU2835 or GSU0332 or GSU2021 or GSU0304 | -
NAD kinase (dTTP) | NAD + TTP ⇌ NADP + H+ + dTDP | cytosol | 2.7.1.23 | GSU2065 | -
methionyl aminopeptidase | H2O + gly-pro-L → Glycine + L-Proline | cytosol | - | GSU2835 or GSU0332 or GSU2021 or GSU0304 | -
FACOAL150(anteiso) | ATP + CoA + fa4 → PPi + AMP + fa4coa | cytosol | 6.2.1.3 | GSU1677 | -
pyruvate ferredoxin oxidoreductase | CO2 + Acetyl-CoA + H+ + Reducedferredoxin ⇌ CoA + Pyruvate + Oxidizedferredoxin | cytosol | 1.2.7.1 | GSU0097 | -
2-Acetolactate pyruvate-lyase (carboxylating) | TPP + ALCTT ⇌ Pyruvate + 2-Hydroxyethyl-ThPP | cytosol | 2.2.1.6 | GSU1911 and GSU1910 | -
(S)-2-Aceto-2-hydroxybutanoate pyruvate-lyase (carboxylating) | 2-Oxobutyrate + 2-Hydroxyethyl-ThPP ⇌ TPP + 2-Aceto-2-hydroxybutanoate | cytosol | 2.2.1.6 | GSU1911 and GSU1910 | -
NCAIR synthetase and NCAIR mutase | ATP + H2CO3 + AIR → ADP + Phosphate + H+ + 5'-Phosphoribosyl-4-carboxy-5-aminoimidazole | cytosol | - | GSU0611 and GSU2306 | -
14-methyl-trans-pentadec-2-enoyl-ACP:NAD+ oxidoreductase (A-specific) | NADH + H+ + 14-methyl-trans-pentadec-2-enoyl-ACP → NAD + 14-methyl-pentadecanoyl-ACP | cytosol | 1.3.1.0 | GSU1008 | -
4-amino-5-hydroxymethyl-2-methylpyrimidine synthetase | H2O + AIR ⇌ 0.5 O2 + Phosphate + H+ + Glycolaldehyde + Toxopyrimidine | cytosol | - | GSU0604 and GSU3005 | -
Acetyl-CoA:carbon-dioxide ligase (ADP-forming) | Acetyl-CoA + Carboxybiotin-carboxyl-carrier protein → Malonyl-CoA + Holo-[carboxylase] | cytosol | 6.4.1.2 | GSU2370 and GSU1402 | -
10-methyl-trans-undec-2-enoyl-ACP:NAD+ oxidoreductase (A-specific) | NADH + H+ + 10-methyl-trans-undec-2-enoyl-ACP → NAD + 10-methyl-undecanoyl-ACP | cytosol | 1.3.1.0 | GSU1008 | -
10-methyl-undecanoyl-ACP:malonyl-[acyl-carrier-protein] C-acyltransferase (decarboxylating) | Malonyl-acyl-carrierprotein- + 10-methyl-undecanoyl-ACP → CO2 + ACP + 12-methyl-3-oxo-tridecanoyl-ACP | cytosol | 2.3.1.0 | GSU0459 and GSU1605 and GSU0460 and GSU1601 and GSU0290 | -
12-methyl-3-oxo-tridecanoyl-ACP:NADP+ oxidoreductase | NADPH + H+ + 12-methyl-3-oxo-tridecanoyl-ACP ⇌ NADP + 12-methyl-3-hydroxy-tridecanoyl-ACP | cytosol | 1.1.1.0 | GSU1603 and GSU0802 and GSU0461 | -
6-methyl-trans-hept-2-enoyl-ACP:NAD+ oxidoreductase (A-specific) | NADH + H+ + 6-methyl-trans-hept-2-enoyl-ACP → NAD + 6-methyl-heptanoyl-ACP | cytosol | 1.3.1.0 | GSU1008 | -
6-methyl-heptanoyl-ACP:malonyl-[acyl-carrier-protein] C-acyltransferase (decarboxylating) | Malonyl-acyl-carrierprotein- + 6-methyl-heptanoyl-ACP → CO2 + ACP + 8-methyl-3-oxo-nonanoyl-ACP | cytosol | 2.3.1.0 | GSU0459 and GSU1605 and GSU0460 and GSU1601 and GSU0290 | -
8-methyl-3-oxo-nonanoyl-ACP:NADP+ oxidoreductase | NADPH + H+ + 8-methyl-3-oxo-nonanoyl-ACP ⇌ NADP + 8-methyl-3-hydroxy-nonanoyl-ACP | cytosol | 1.1.1.0 | GSU1603 and GSU0802 and GSU0461 | -
guanylate kinase (GMP:dATP) | H+ + dATP + GMP ⇌ GDP + dADP | cytosol | - | GSU2238 | -
RNA transcription | → RNA transcription | cytosol | - | GSU0646 and GSU2863 and GSU3089 and GSU2862 and GSU3468 and GSU2228 and GSU1586 and GSU2831 | -
Ferrocytochrome-c:oxygen oxidoreductase | O2 + 4 H+ + 4 Cytochrome c2+ ⇌ 2 H2O + 4 Cytochrome c3+ | cytosol | 1.7.2.1, 1.9.3.1 | GSU0222 or GSU0219 or GSU0221 or GSU0220 | -
aminopeptidase | H2O + Ala-Leu → L-Alanine + L-Leucine | cytosol | 3.4.13.18 | GSU2835 or GSU0332 or GSU2021 or GSU0304 | -
FACOAL170(anteiso) | ATP + CoA + fa12 → PPi + AMP + fa12coa | cytosol | 6.2.1.3 | GSU1677 | -
Protein biosynthesis | → Protein biosynthesis | cytosol | - | GSU0668 and GSU3380 and GSU0648 and GSU1219 and GSU2848 and GSU2832 and GSU2838 and GSU2876 and GSU0130 and GSU2855 and GSU2850 and GSU2854 and GSU3093 and GSU3136 and GSU1659 and GSU1520 and GSU2858 and GSU0665 and GSU1833 and GSU1592 and GSU2856 and GSU0578 and GSU2845 and GSU1517 and GSU2234 and GSU2842 and GSU1515 and GSU3107 and GSU2834 and GSU3469 and GSU2870 and GSU2852 and GSU0037 and GSU2851 and GSU2844 and GSU1812 and GSU2865 and GSU2843 and GSU1519 and GSU2875 and GSU3383 and GSU3381 and GSU1139 and GSU3612 and GSU2271 and GSU1921 and GSU2847 and GSU2866 and GSU2857 and GSU0148 and GSU2839 and GSU2209 and GSU0643 and GSU1599 and GSU1518 and GSU3365 and GSU2206 and GSU0906 and GSU2232 and GSU1156 and GSU0666 and GSU2864 and GSU3235 and GSU2833 and GSU2861 and GSU3611 and GSU2846 and GSU2830 and GSU3236 and GSU1810 and GSU2840 and GSU2045 and GSU2849 and GSU1463 and GSU0579 and GSU2853 and GSU2841 | -
2-Acetolactate methylmutase | ALCTT ⇌ 2-Oxo-3-hydroxyisovalerate | cytosol | 5.4.99.3 | GSU1909 | -
3-Oxooctodecanoyl-ACP:malonyl-[acyl-carrier-protein] C-acyltransferase (decarboxylating) | hexadecanoyl-acp + Malonyl-acyl-carrierprotein- → CO2 + ACP + 3-Oxooctodecanoyl-ACP | cytosol | 2.3.1.0 | GSU0459 and GSU1605 and GSU0460 and GSU1601 and GSU0290 | -
3-Hydroxyoctodecanoyl-ACP:NADP+ oxidoreductase | NADPH + H+ + 3-Oxooctodecanoyl-ACP ⇌ NADP + 3-Hydroxyoctodecanoyl-ACP | cytosol | 1.1.1.0 | GSU1603 and GSU0802 and GSU0461 | -
rxn04132 | H2O + 5-Hydroxyisourate → CO2 + H+ + (R)-Allantoin | cytosol | - | - | -
D-mannose-6-phosphate aldose-ketose-isomerase | D-mannose-6-phosphate ⇌ D-fructose-6-phosphate | cytosol | 5.3.1.8 | GSU1202 and GSU2364 | -
D-glucose-6-phosphate aldose-ketose-isomerase | D-glucose-6-phosphate ⇌ D-fructose-6-phosphate | cytosol | 5.3.1.9 | GSU1311 | -
FACOAL140(ISO) | ATP + CoA + fa1 → PPi + AMP + fa1coa | cytosol | 6.2.1.3 | GSU1677 | -
4-methyl-trans-pent-2-enoyl-ACP:NAD+ oxidoreductase (A-specific) | NADH + H+ + 4-methyl-trans-pent-2-enoyl-ACP → NAD + 4-methyl-pentanoyl-ACP | cytosol | 1.3.1.0 | GSU1008 | -
4-methyl-pentanoyl-ACP:malonyl-[acyl-carrier-protein] C-acyltransferase (decarboxylating) | Malonyl-acyl-carrierprotein- + 4-methyl-pentanoyl-ACP → CO2 + ACP + 6-methyl-3-oxo-heptanoyl-ACP | cytosol | 2.3.1.0 | GSU0459 and GSU1605 and GSU0460 and GSU1601 and GSU0290 | -
6-methyl-3-oxo-heptanoyl-ACP:NADP+ oxidoreductase | NADPH + H+ + 6-methyl-3-oxo-heptanoyl-ACP ⇌ NADP + 6-methyl-3-hydroxy-heptanoyl-ACP | cytosol | 1.1.1.0 | GSU1603 and GSU0802 and GSU0461 | -
12-methyl-trans-tridec-2-enoyl-ACP:NAD+ oxidoreductase (A-specific) | NADH + H+ + 12-methyl-trans-tridec-2-enoyl-ACP → NAD + 12-methyl-tridecanoyl-ACP | cytosol | 1.3.1.0 | GSU1008 | -
12-methyl-tridecanoyl-ACP:malonyl-[acyl-carrier-protein] C-acyltransferase (decarboxylating) | Malonyl-acyl-carrierprotein- + 12-methyl-tridecanoyl-ACP → CO2 + ACP + 14-methyl-3-oxo-pentadecanoyl-ACP | cytosol | 2.3.1.0 | GSU0459 and GSU1605 and GSU0460 and GSU1601 and GSU0290 | -
14-methyl-3-oxo-pentadecanoyl-ACP:NADP+ oxidoreductase | NADPH + H+ + 14-methyl-3-oxo-pentadecanoyl-ACP ⇌ NADP + 14-methyl-3-hydroxy-pentadecanoyl-ACP | cytosol | 1.1.1.0 | GSU1603 and GSU0802 and GSU0461 | -
glycerol-3-phosphate: acyl-coa acyltransferase (16:0) | H+ + Glycerol-3-phosphate + Palmitoyl-CoA → CoA + 1-hexadecanoyl-sn-glycerol 3-phosphate | cytosol | 2.3.1.15 | GSU1600 and GSU0507 | -
palmitoyl-1-acylglycerol-3-phosphate O-acyltransferase | Palmitoyl-CoA + 1-hexadecanoyl-sn-glycerol 3-phosphate → CoA + 1,2-dihexadecanoyl-sn-glycerol 3-phosphate | cytosol | 2.3.1.51 | GSU3116 and GSU2072 | -
FACOAL170(ISO) | ATP + CoA + fa11 → PPi + AMP + fa11coa | cytosol | 6.2.1.3 | GSU1677 | -
FACOAL150(ISO) | ATP + CoA + fa3 → PPi + AMP + fa3coa | cytosol | 6.2.1.3 | GSU1677 | -
Dihydrolipoamide:NAD+ oxidoreductase | NAD + Dihydrolipoamide ⇌ NADH + H+ + Lipoamide | cytosol | 1.8.1.4 | GSU2588 or GSU2446 | -
8-methyl-trans-non-2-enoyl-ACP:NAD+ oxidoreductase (A-specific) | NADH + H+ + 8-methyl-trans-non-2-enoyl-ACP → NAD + 8-methyl-nonanoyl-ACP | cytosol | 1.3.1.0 | GSU1008 | -
8-methyl-nonanoyl-ACP:malonyl-[acyl-carrier-protein] C-acyltransferase (decarboxylating) | Malonyl-acyl-carrierprotein- + 8-methyl-nonanoyl-ACP → CO2 + ACP + 10-methyl-3-oxo-undecanoyl-ACP | cytosol | 2.3.1.0 | GSU0459 and GSU1605 and GSU0460 and GSU1601 and GSU0290 | -
10-methyl-3-oxo-undecanoyl-ACP:NADP+ oxidoreductase | NADPH + H+ + 10-methyl-3-oxo-undecanoyl-ACP ⇌ NADP + 10-methyl-3-hydroxy-undecanoyl-ACP | cytosol | 1.1.1.0 | GSU1603 and GSU0802 and GSU0461 | -
1,4-alpha-glucan-branching enzyme | Phosphate + Glycogen ⇌ Glucose-1-phosphate + glycogen(n-1) | cytosol | - | GSU0371 and GSU2066 | -
rxn04133 | H2O + 5-Hydroxyisourate → CO2 + H+ + Allantoin | cytosol | - | - | -
Acetamide amidohydrolase | H2O + Acetamide → NH3 + Acetate | cytosol | 3.5.1.4 | GSU0029 and GSU1027 | -
Cystathionine L-homocysteine-lyase (deaminating) | H2O + Cystathionine → NH3 + Pyruvate + Homocysteine | cytosol | 4.4.1.8 | GSU0945 | -
trans-Octodec-2-enoyl-ACP:NAD+ oxidoreductase (A-specific) | NADH + H+ + trans-Octodec-2-enoyl-ACP → NAD + Octodecanoyl-ACP | cytosol | 1.3.1.0 | GSU1008 | -
2-octaprenylphenol hydroxylase | O2 + 2 2-Octaprenylphenol → 2 2-Octaprenyl-6-hydroxyphenol | cytosol | - | - | -
menaquinone biosynthesis protein-related | 2-Oxoglutarate + H+ + Isochorismate → CO2 + Pyruvate + SHCHC | cytosol | 2.5.1.64, 4.1.1.71, 4.1.3.- | - | -
2-octaprenyl-6-methoxyphenol hydroxylase | O2 + 2-Octaprenyl-6-methoxyphenol → H2O + 2-Octaprenyl-6-methoxy-1,4-benzoquinone | cytosol | - | - | -
4-hydroxy-benzyl-alcohol dehydrogenase | NAD + 4-Hydroxy-benzylalcohol → NADH + H+ + p-Hydroxybenzaldehyde | cytosol | - | - | -
peptide-methionine:thioredoxin-disulfide S-oxidoreductase | H2O + trdox + Peptide-L-methionine ⇌ trdrd + Peptide-L-methionine (R)-S-oxide | cytosol | 1.8.4.12 | GSU2451 | -
hydrogen peroxide reductase (thioredoxin) | H2O2 + trdrd → 2 H2O + trdox | cytosol | 1.11.1.- | GSU3446 and GSU3281 | -
Spermidine synthase | S-Adenosyl-L-methionine + Putrescine → CO2 + 5-Methylthioadenosine + Spermidine | cytosol | - | - | -
S-Adenosyl-L-methionine hydrolase | H+ + 5-Methylthioadenosine + L-Homoserine → H2O + S-Adenosyl-L-methionine | cytosol | 3.3.1.2 | - | -